Nucleotide excision repair - Yersinia enterocolitica 2516-87
KEGG pathway yet03420
Organism: Yersinia enterocolitica 2516-87 (Prokaryotes > Bacteria > Enterobacteria > Yersinia)
Projected from a reference pathway through KEGG orthologs, so not all of it need apply to this organism.
Class: Genetic Information Processing > Replication and repair

Nucleotide excision repair (NER) is a mechanism to recognize and repair bulky DNA damage caused by compounds, environmental carcinogens, and exposure to UV-light. In humans hereditary defects in the NER pathway are linked to at least three diseases: xeroderma pigmentosum (XP), Cockayne syndrome (CS), and trichothiodystrophy (TTD). The repair of damaged DNA involves at least 30 polypeptides within two different sub-pathways of NER known as transcription-coupled repair (TCR-NER) and global genome repair (GGR-NER). TCR refers to the expedited repair of lesions located in the actively transcribed strand of genes by RNA polymerase II (RNAP II). In GGR-NER the first step of damage recognition involves XPC-hHR23B complex together with XPE complex (in prokaryotes, uvrAB complex). The following steps of GGR-NER and TCR-NER are similar.

Genes:
* mfd (CH48_4122): transcription-repair coupling factor [K03723; EC 5.6.2.4]
* uvrA (CH48_2057): excinuclease ABC subunit A [K03701]
* uvrB (CH48_2970): excinuclease ABC subunit B [K03702]
* uvrC (CH48_3387): excinuclease ABC subunit C [K03703]
* uvrD (CH48_1892): DNA helicase II [K03657; EC 5.6.2.4]
* polA (CH48_1703): DNA polymerase I [K02335; EC 2.7.7.7]
* ligA (CH48_412): DNA ligase, NAD-dependent [K01972; EC 6.5.1.2]
